Leptolyngbya_sp.O-77 (paromita98/RECONSTRUCTION-OF-GENOME-SCALE-METABOLIC-MODEL), a genome-scale metabolic model of an organism or community that the file does not name: subsystems with one or two reactions (part 1 of 5)

pyruvate fermentation to acetoin III
- H+ + Pyruvate + TPP => CO2 + 2-Hydroxyethyl-ThPP in the cytosol. pyruvate:thiamin diphosphate acetaldehydetransferase (decarboxylating) (EC 1.2.4.1), encoded by (NZ_AP017367_1_1410328_1409810 or NZ_AP017367_1_3816554_3815529) and (NZ_AP017367_1_1608690_1607074 or NZ_AP017367_1_5029535_5028120) and NZ_AP017367_1_29956_28976.

acetaldehyde biosynthesis II
- H+ + Pyruvate + TPP => CO2 + 2-Hydroxyethyl-ThPP in the cytosol. pyruvate:thiamin diphosphate acetaldehydetransferase (decarboxylating) (EC 1.2.4.1), encoded by (NZ_AP017367_1_1410328_1409810 or NZ_AP017367_1_3816554_3815529) and (NZ_AP017367_1_1608690_1607074 or NZ_AP017367_1_5029535_5028120) and NZ_AP017367_1_29956_28976.

arsenite oxidation I (respiratory)
- 4 H+ + O2 + 4 Cytochrome c2+ => 2 H2O + 4 Cytochrome c3+ in the cytosol. Ferrocytochrome-c:oxygen oxidoreductase (EC 1.9.3.1), encoded by (NZ_AP017367_1_4740936_4740310 or NZ_AP017367_1_5389535_5390110) and (NZ_AP017367_1_4742775_4741126 or NZ_AP017367_1_5387794_5389458) and (NZ_AP017367_1_4743956_4742877 or NZ_AP017367_1_5386787_5387647).

Fe(II) oxidation
- 4 H+ + O2 + 4 Cytochrome c2+ => 2 H2O + 4 Cytochrome c3+ in the cytosol. Ferrocytochrome-c:oxygen oxidoreductase (EC 1.9.3.1), encoded by (NZ_AP017367_1_4740936_4740310 or NZ_AP017367_1_5389535_5390110) and (NZ_AP017367_1_4742775_4741126 or NZ_AP017367_1_5387794_5389458) and (NZ_AP017367_1_4743956_4742877 or NZ_AP017367_1_5386787_5387647).
- H+ + NADH + Q => NAD + QH2 in the cytosol. NADH:ubiquinone oxidoreductase (EC 1.6.5.9), encoded by (NZ_AP017367_1_2081807_2080590 or NZ_AP017367_1_5157740_5156298) and NZ_AP017367_1_4290184_4289156.

arsenite to oxygen electron transfer (via azurin)
- 4 H+ + O2 + 4 Cytochrome c2+ => 2 H2O + 4 Cytochrome c3+ in the cytosol. Ferrocytochrome-c:oxygen oxidoreductase (EC 1.9.3.1), encoded by (NZ_AP017367_1_4740936_4740310 or NZ_AP017367_1_5389535_5390110) and (NZ_AP017367_1_4742775_4741126 or NZ_AP017367_1_5387794_5389458) and (NZ_AP017367_1_4743956_4742877 or NZ_AP017367_1_5386787_5387647).

dipyrromethane cofactor biosynthesis
- H2O + 4 Porphobilinogen => 4 NH3 + Hydroxymethylbilane in the cytosol. porphobilinogen:(4-[2-carboxyethyl]-3-[carboxymethyl]pyrrol-2-yl)methyltransferase (hydrolysing) (EC 2.5.1.61, 4.3.1.8), encoded by NZ_AP017367_1_694823_695740.

PWY2B4Q-9
- H2O + ATP => Phosphate + H+ + ADP in the cytosol. ATP phosphohydrolase (protein-secreting) (EC 7.1.2.2, 3.6.3.14), encoded by (NZ_AP017367_1_5063476_5064858 and NZ_AP017367_1_907100_905592) or NZ_AP017367_1_1073105_1074094 or NZ_AP017367_1_1174299_1172830 or NZ_AP017367_1_1178841_1177345 or NZ_AP017367_1_1433196_1434686 or NZ_AP017367_1_1981492_1980431 or NZ_AP017367_1_2664448_2663288 or NZ_AP017367_1_2680396_2678909 or NZ_AP017367_1_3693095_3691974 or NZ_AP017367_1_3827030_3827737 or NZ_AP017367_1_3910563_3909442 or NZ_AP017367_1_3961267_3962331 or NZ_AP017367_1_4199965_4201479 or NZ_AP017367_1_4258510_4260165 or NZ_AP017367_1_4312678_4314432 or NZ_AP017367_1_4702316_4701537 or NZ_AP017367_1_4787040_4785319 or NZ_AP017367_1_570918_569443 or NZ_AP017367_1_734345_735595 or NZ_AP017367_1_80638_82239.
- H2O [cytosol] + ATP [cytosol] + kdo2-lipid a [cytosol] => Phosphate [cytosol] + H+ [cytosol] + ADP [cytosol] + kdo2-lipid a [extracellular space]. ATP phosphohydrolase (lipopolysaccharide-exporting) (EC 7.5.2.5, 3.6.3.39), encoded by NZ_AP017367_1_4258510_4260165.

arsenate detoxification III (mycothiol)
- H2O + ATP => Phosphate + H+ + ADP in the cytosol. ATP phosphohydrolase (protein-secreting) (EC 7.1.2.2, 3.6.3.14), encoded by (NZ_AP017367_1_5063476_5064858 and NZ_AP017367_1_907100_905592) or NZ_AP017367_1_1073105_1074094 or NZ_AP017367_1_1174299_1172830 or NZ_AP017367_1_1178841_1177345 or NZ_AP017367_1_1433196_1434686 or NZ_AP017367_1_1981492_1980431 or NZ_AP017367_1_2664448_2663288 or NZ_AP017367_1_2680396_2678909 or NZ_AP017367_1_3693095_3691974 or NZ_AP017367_1_3827030_3827737 or NZ_AP017367_1_3910563_3909442 or NZ_AP017367_1_3961267_3962331 or NZ_AP017367_1_4199965_4201479 or NZ_AP017367_1_4258510_4260165 or NZ_AP017367_1_4312678_4314432 or NZ_AP017367_1_4702316_4701537 or NZ_AP017367_1_4787040_4785319 or NZ_AP017367_1_570918_569443 or NZ_AP017367_1_734345_735595 or NZ_AP017367_1_80638_82239.
- H2O [cytosol] + ATP [cytosol] + fe3 [extracellular space] => Phosphate [cytosol] + H+ [cytosol] + ADP [cytosol] + fe3 [cytosol]. ATP phosphohydrolase (ferric-ion-transporting) (EC 3.6.3.30, 7.2.2.e), encoded by NZ_AP017367_1_1706086_1705070 or NZ_AP017367_1_2051310_2053028 or NZ_AP017367_1_2237327_2236602 or NZ_AP017367_1_2664448_2663288 or NZ_AP017367_1_3479093_3476793 or NZ_AP017367_1_3559775_3560524 or NZ_AP017367_1_3890531_3891073 or NZ_AP017367_1_3961255_3962202 or NZ_AP017367_1_4312678_4314432 or NZ_AP017367_1_4602904_4601861 or NZ_AP017367_1_62075_61296.

oleandomycin activation/inactivation
- H2O + ATP => Phosphate + H+ + ADP in the cytosol. ATP phosphohydrolase (protein-secreting) (EC 7.1.2.2, 3.6.3.14), encoded by (NZ_AP017367_1_5063476_5064858 and NZ_AP017367_1_907100_905592) or NZ_AP017367_1_1073105_1074094 or NZ_AP017367_1_1174299_1172830 or NZ_AP017367_1_1178841_1177345 or NZ_AP017367_1_1433196_1434686 or NZ_AP017367_1_1981492_1980431 or NZ_AP017367_1_2664448_2663288 or NZ_AP017367_1_2680396_2678909 or NZ_AP017367_1_3693095_3691974 or NZ_AP017367_1_3827030_3827737 or NZ_AP017367_1_3910563_3909442 or NZ_AP017367_1_3961267_3962331 or NZ_AP017367_1_4199965_4201479 or NZ_AP017367_1_4258510_4260165 or NZ_AP017367_1_4312678_4314432 or NZ_AP017367_1_4702316_4701537 or NZ_AP017367_1_4787040_4785319 or NZ_AP017367_1_570918_569443 or NZ_AP017367_1_734345_735595 or NZ_AP017367_1_80638_82239.
- H2O [cytosol] + ATP [cytosol] + Puromycin [cytosol] => Phosphate [cytosol] + H+ [cytosol] + ADP [cytosol] + Puromycin [extracellular space]. xenobiotic-transporting ATPase (EC 7.6.2.2, 3.6.3.44), encoded by NZ_AP017367_1_1174299_1172830 or NZ_AP017367_1_1178841_1177345 or NZ_AP017367_1_1433196_1434686 or NZ_AP017367_1_2680396_2678909 or NZ_AP017367_1_4199965_4201479 or NZ_AP017367_1_4312678_4314432 or NZ_AP017367_1_4787040_4785319 or NZ_AP017367_1_570918_569443 or NZ_AP017367_1_80638_82239.

UTP and CTP dephosphorylation II
- H2O + ATP => Phosphate + H+ + ADP in the cytosol. ATP phosphohydrolase (protein-secreting) (EC 7.1.2.2, 3.6.3.14), encoded by (NZ_AP017367_1_5063476_5064858 and NZ_AP017367_1_907100_905592) or NZ_AP017367_1_1073105_1074094 or NZ_AP017367_1_1174299_1172830 or NZ_AP017367_1_1178841_1177345 or NZ_AP017367_1_1433196_1434686 or NZ_AP017367_1_1981492_1980431 or NZ_AP017367_1_2664448_2663288 or NZ_AP017367_1_2680396_2678909 or NZ_AP017367_1_3693095_3691974 or NZ_AP017367_1_3827030_3827737 or NZ_AP017367_1_3910563_3909442 or NZ_AP017367_1_3961267_3962331 or NZ_AP017367_1_4199965_4201479 or NZ_AP017367_1_4258510_4260165 or NZ_AP017367_1_4312678_4314432 or NZ_AP017367_1_4702316_4701537 or NZ_AP017367_1_4787040_4785319 or NZ_AP017367_1_570918_569443 or NZ_AP017367_1_734345_735595 or NZ_AP017367_1_80638_82239.

arsenate detoxification II
- H2O + ATP => Phosphate + H+ + ADP in the cytosol. ATP phosphohydrolase (protein-secreting) (EC 7.1.2.2, 3.6.3.14), encoded by (NZ_AP017367_1_5063476_5064858 and NZ_AP017367_1_907100_905592) or NZ_AP017367_1_1073105_1074094 or NZ_AP017367_1_1174299_1172830 or NZ_AP017367_1_1178841_1177345 or NZ_AP017367_1_1433196_1434686 or NZ_AP017367_1_1981492_1980431 or NZ_AP017367_1_2664448_2663288 or NZ_AP017367_1_2680396_2678909 or NZ_AP017367_1_3693095_3691974 or NZ_AP017367_1_3827030_3827737 or NZ_AP017367_1_3910563_3909442 or NZ_AP017367_1_3961267_3962331 or NZ_AP017367_1_4199965_4201479 or NZ_AP017367_1_4258510_4260165 or NZ_AP017367_1_4312678_4314432 or NZ_AP017367_1_4702316_4701537 or NZ_AP017367_1_4787040_4785319 or NZ_AP017367_1_570918_569443 or NZ_AP017367_1_734345_735595 or NZ_AP017367_1_80638_82239.
- H2O [cytosol] + ATP [cytosol] + fe3 [extracellular space] => Phosphate [cytosol] + H+ [cytosol] + ADP [cytosol] + fe3 [cytosol]. ATP phosphohydrolase (ferric-ion-transporting) (EC 3.6.3.30, 7.2.2.e), encoded by NZ_AP017367_1_1706086_1705070 or NZ_AP017367_1_2051310_2053028 or NZ_AP017367_1_2237327_2236602 or NZ_AP017367_1_2664448_2663288 or NZ_AP017367_1_3479093_3476793 or NZ_AP017367_1_3559775_3560524 or NZ_AP017367_1_3890531_3891073 or NZ_AP017367_1_3961255_3962202 or NZ_AP017367_1_4312678_4314432 or NZ_AP017367_1_4602904_4601861 or NZ_AP017367_1_62075_61296.

roxarsone degradation I
- H2O + ATP => Phosphate + H+ + ADP in the cytosol. ATP phosphohydrolase (protein-secreting) (EC 7.1.2.2, 3.6.3.14), encoded by (NZ_AP017367_1_5063476_5064858 and NZ_AP017367_1_907100_905592) or NZ_AP017367_1_1073105_1074094 or NZ_AP017367_1_1174299_1172830 or NZ_AP017367_1_1178841_1177345 or NZ_AP017367_1_1433196_1434686 or NZ_AP017367_1_1981492_1980431 or NZ_AP017367_1_2664448_2663288 or NZ_AP017367_1_2680396_2678909 or NZ_AP017367_1_3693095_3691974 or NZ_AP017367_1_3827030_3827737 or NZ_AP017367_1_3910563_3909442 or NZ_AP017367_1_3961267_3962331 or NZ_AP017367_1_4199965_4201479 or NZ_AP017367_1_4258510_4260165 or NZ_AP017367_1_4312678_4314432 or NZ_AP017367_1_4702316_4701537 or NZ_AP017367_1_4787040_4785319 or NZ_AP017367_1_570918_569443 or NZ_AP017367_1_734345_735595 or NZ_AP017367_1_80638_82239.
- H2O [cytosol] + ATP [cytosol] + fe3 [extracellular space] => Phosphate [cytosol] + H+ [cytosol] + ADP [cytosol] + fe3 [cytosol]. ATP phosphohydrolase (ferric-ion-transporting) (EC 3.6.3.30, 7.2.2.e), encoded by NZ_AP017367_1_1706086_1705070 or NZ_AP017367_1_2051310_2053028 or NZ_AP017367_1_2237327_2236602 or NZ_AP017367_1_2664448_2663288 or NZ_AP017367_1_3479093_3476793 or NZ_AP017367_1_3559775_3560524 or NZ_AP017367_1_3890531_3891073 or NZ_AP017367_1_3961255_3962202 or NZ_AP017367_1_4312678_4314432 or NZ_AP017367_1_4602904_4601861 or NZ_AP017367_1_62075_61296.

PWY-8421
- H2O + ATP => Phosphate + H+ + ADP in the cytosol. ATP phosphohydrolase (protein-secreting) (EC 7.1.2.2, 3.6.3.14), encoded by (NZ_AP017367_1_5063476_5064858 and NZ_AP017367_1_907100_905592) or NZ_AP017367_1_1073105_1074094 or NZ_AP017367_1_1174299_1172830 or NZ_AP017367_1_1178841_1177345 or NZ_AP017367_1_1433196_1434686 or NZ_AP017367_1_1981492_1980431 or NZ_AP017367_1_2664448_2663288 or NZ_AP017367_1_2680396_2678909 or NZ_AP017367_1_3693095_3691974 or NZ_AP017367_1_3827030_3827737 or NZ_AP017367_1_3910563_3909442 or NZ_AP017367_1_3961267_3962331 or NZ_AP017367_1_4199965_4201479 or NZ_AP017367_1_4258510_4260165 or NZ_AP017367_1_4312678_4314432 or NZ_AP017367_1_4702316_4701537 or NZ_AP017367_1_4787040_4785319 or NZ_AP017367_1_570918_569443 or NZ_AP017367_1_734345_735595 or NZ_AP017367_1_80638_82239.
- H2O [cytosol] + ATP [cytosol] + kdo2-lipid a [cytosol] => Phosphate [cytosol] + H+ [cytosol] + ADP [cytosol] + kdo2-lipid a [extracellular space]. ATP phosphohydrolase (lipopolysaccharide-exporting) (EC 7.5.2.5, 3.6.3.39), encoded by NZ_AP017367_1_4258510_4260165.

PWY-8422
- H2O + ATP => Phosphate + H+ + ADP in the cytosol. ATP phosphohydrolase (protein-secreting) (EC 7.1.2.2, 3.6.3.14), encoded by (NZ_AP017367_1_5063476_5064858 and NZ_AP017367_1_907100_905592) or NZ_AP017367_1_1073105_1074094 or NZ_AP017367_1_1174299_1172830 or NZ_AP017367_1_1178841_1177345 or NZ_AP017367_1_1433196_1434686 or NZ_AP017367_1_1981492_1980431 or NZ_AP017367_1_2664448_2663288 or NZ_AP017367_1_2680396_2678909 or NZ_AP017367_1_3693095_3691974 or NZ_AP017367_1_3827030_3827737 or NZ_AP017367_1_3910563_3909442 or NZ_AP017367_1_3961267_3962331 or NZ_AP017367_1_4199965_4201479 or NZ_AP017367_1_4258510_4260165 or NZ_AP017367_1_4312678_4314432 or NZ_AP017367_1_4702316_4701537 or NZ_AP017367_1_4787040_4785319 or NZ_AP017367_1_570918_569443 or NZ_AP017367_1_734345_735595 or NZ_AP017367_1_80638_82239.
- H2O [cytosol] + ATP [cytosol] + kdo2-lipid a [cytosol] => Phosphate [cytosol] + H+ [cytosol] + ADP [cytosol] + kdo2-lipid a [extracellular space]. ATP phosphohydrolase (lipopolysaccharide-exporting) (EC 7.5.2.5, 3.6.3.39), encoded by NZ_AP017367_1_4258510_4260165.

PWY-8423
- H2O + ATP => Phosphate + H+ + ADP in the cytosol. ATP phosphohydrolase (protein-secreting) (EC 7.1.2.2, 3.6.3.14), encoded by (NZ_AP017367_1_5063476_5064858 and NZ_AP017367_1_907100_905592) or NZ_AP017367_1_1073105_1074094 or NZ_AP017367_1_1174299_1172830 or NZ_AP017367_1_1178841_1177345 or NZ_AP017367_1_1433196_1434686 or NZ_AP017367_1_1981492_1980431 or NZ_AP017367_1_2664448_2663288 or NZ_AP017367_1_2680396_2678909 or NZ_AP017367_1_3693095_3691974 or NZ_AP017367_1_3827030_3827737 or NZ_AP017367_1_3910563_3909442 or NZ_AP017367_1_3961267_3962331 or NZ_AP017367_1_4199965_4201479 or NZ_AP017367_1_4258510_4260165 or NZ_AP017367_1_4312678_4314432 or NZ_AP017367_1_4702316_4701537 or NZ_AP017367_1_4787040_4785319 or NZ_AP017367_1_570918_569443 or NZ_AP017367_1_734345_735595 or NZ_AP017367_1_80638_82239.
- H2O [cytosol] + ATP [cytosol] + kdo2-lipid a [cytosol] => Phosphate [cytosol] + H+ [cytosol] + ADP [cytosol] + kdo2-lipid a [extracellular space]. ATP phosphohydrolase (lipopolysaccharide-exporting) (EC 7.5.2.5, 3.6.3.39), encoded by NZ_AP017367_1_4258510_4260165.

PI-ABC-TRANS
- H2O + ATP => Phosphate + H+ + ADP in the cytosol. ATP phosphohydrolase (protein-secreting) (EC 7.1.2.2, 3.6.3.14), encoded by (NZ_AP017367_1_5063476_5064858 and NZ_AP017367_1_907100_905592) or NZ_AP017367_1_1073105_1074094 or NZ_AP017367_1_1174299_1172830 or NZ_AP017367_1_1178841_1177345 or NZ_AP017367_1_1433196_1434686 or NZ_AP017367_1_1981492_1980431 or NZ_AP017367_1_2664448_2663288 or NZ_AP017367_1_2680396_2678909 or NZ_AP017367_1_3693095_3691974 or NZ_AP017367_1_3827030_3827737 or NZ_AP017367_1_3910563_3909442 or NZ_AP017367_1_3961267_3962331 or NZ_AP017367_1_4199965_4201479 or NZ_AP017367_1_4258510_4260165 or NZ_AP017367_1_4312678_4314432 or NZ_AP017367_1_4702316_4701537 or NZ_AP017367_1_4787040_4785319 or NZ_AP017367_1_570918_569443 or NZ_AP017367_1_734345_735595 or NZ_AP017367_1_80638_82239.
- H2O [cytosol] + ATP [cytosol] + Phosphate [extracellular space] => 2 Phosphate [cytosol] + H+ [cytosol] + ADP [cytosol]. phosphate-transporting ATPase (EC 7.3.2.1, 3.6.3.27), encoded by NZ_AP017367_1_245737_246747 or NZ_AP017367_1_3693095_3691974 or NZ_AP017367_1_3961255_3962202 or NZ_AP017367_1_4702316_4701537.

NA-F0F1ATPSYN
- H2O + ATP => Phosphate + H+ + ADP in the cytosol. ATP phosphohydrolase (protein-secreting) (EC 7.1.2.2, 3.6.3.14), encoded by (NZ_AP017367_1_5063476_5064858 and NZ_AP017367_1_907100_905592) or NZ_AP017367_1_1073105_1074094 or NZ_AP017367_1_1174299_1172830 or NZ_AP017367_1_1178841_1177345 or NZ_AP017367_1_1433196_1434686 or NZ_AP017367_1_1981492_1980431 or NZ_AP017367_1_2664448_2663288 or NZ_AP017367_1_2680396_2678909 or NZ_AP017367_1_3693095_3691974 or NZ_AP017367_1_3827030_3827737 or NZ_AP017367_1_3910563_3909442 or NZ_AP017367_1_3961267_3962331 or NZ_AP017367_1_4199965_4201479 or NZ_AP017367_1_4258510_4260165 or NZ_AP017367_1_4312678_4314432 or NZ_AP017367_1_4702316_4701537 or NZ_AP017367_1_4787040_4785319 or NZ_AP017367_1_570918_569443 or NZ_AP017367_1_734345_735595 or NZ_AP017367_1_80638_82239.
- Phosphate [cytosol] + H+ [cytosol] + ADP [cytosol] + 4 Na+ [extracellular space] => H2O [cytosol] + ATP [cytosol] + 4 Na+ [cytosol]. Na+ F1FO ATP synthase (EC 7.2.2.1, 3.6.3.15), encoded by NZ_AP017367_1_5063470_5064888 and NZ_AP017367_1_907100_905592.

L-glutamate biosynthesis IV
- NAD + 2 L-Glutamate <=> H+ + NADH + 2-Oxoglutarate + L-Glutamine in the cytosol. L-glutamate:NAD+ oxidoreductase (transaminating) (EC 1.4.1.14), encoded by (NZ_AP017367_1_404735_401058 or NZ_AP017367_1_5153575_5148947) and NZ_AP017367_1_5148428_5146968.

ascorbate recycling (cytosolic)
- 3 H+ + NADH + 2 Ascorbate radical => NAD + 2 L-Ascorbate in the cytosol. NADH:monodehydroascorbate oxidoreductase (EC 1.6.5.4), encoded by NZ_AP017367_1_2307841_2305835.

L-glutamine degradation II
- H+ + 2-Oxoglutarate + L-Glutamine + NADPH => 2 L-Glutamate + NADP in the cytosol. L-Glutamate:NADP+ oxidoreductase (transaminating) (EC 1.4.1.13, 2.6.1.53), encoded by (NZ_AP017367_1_404735_401058 or NZ_AP017367_1_5153566_5148902) and NZ_AP017367_1_5148428_5146968.

urea degradation II
- H2O + 2 H+ + Urea => CO2 + 2 NH3 in the cytosol. Urea amidohydrolase (EC 3.5.1.5), encoded by NZ_AP017367_1_3139255_3138551 and NZ_AP017367_1_501228_502934.

cyanate degradation
- H+ + H2CO3 <=> H2O + CO2 in the cytosol. carbonate hydro-lyase (carbon-dioxide-forming) (EC 4.2.1.1), encoded by NZ_AP017367_1_2081807_2080590 and NZ_AP017367_1_3983200_3984381 and NZ_AP017367_1_4224293_4223769 and NZ_AP017367_1_4224978_4224391 and NZ_AP017367_1_4289057_4288458 and NZ_AP017367_1_5157428_5156220 and NZ_AP017367_1_563911_562415.

CO2 fixation into oxaloacetate (anaplerotic)
- H+ + H2CO3 <=> H2O + CO2 in the cytosol. carbonate hydro-lyase (carbon-dioxide-forming) (EC 4.2.1.1), encoded by NZ_AP017367_1_2081807_2080590 and NZ_AP017367_1_3983200_3984381 and NZ_AP017367_1_4224293_4223769 and NZ_AP017367_1_4224978_4224391 and NZ_AP017367_1_4289057_4288458 and NZ_AP017367_1_5157428_5156220 and NZ_AP017367_1_563911_562415.
- H2O + CO2 + Phosphoenolpyruvate => Phosphate + H+ + Oxaloacetate in the cytosol. phosphate:oxaloacetate carboxy-lyase (adding phosphate;phosphoenolpyruvate-forming) (EC 4.1.1.31), encoded by NZ_AP017367_1_710088_713105.

carbon tetrachloride degradation II
- NADP + Formate => CO2 + NADPH in the cytosol. Formate:NADP+ oxidoreductase (EC 1.17.1.10), encoded by NZ_AP017367_1_4686467_4688575.

NAD biosynthesis III (from nicotinamide)
- ATP + Nicotinamide ribonucleotide <=> PPi + NAD in the cytosol. ATP:nicotinamide-nucleotide adenylyltransferase (EC 2.7.7.18), no gene assigned.
- ATP + Nicotinate ribonucleotide <=> PPi + Deamido-NAD in the cytosol. ATP:nicotinamide-nucleotide adenylyltransferase (EC 2.7.7.18), no gene assigned.

NAD salvage pathway IV (from nicotinamide riboside)
- ATP + Nicotinamide ribonucleotide <=> PPi + NAD in the cytosol. ATP:nicotinamide-nucleotide adenylyltransferase (EC 2.7.7.18), no gene assigned.
- ATP + Nicotinate ribonucleotide <=> PPi + Deamido-NAD in the cytosol. ATP:nicotinamide-nucleotide adenylyltransferase (EC 2.7.7.18), no gene assigned.

guadinomine B biosynthesis
- H2O + CO2 + NH3 + 2 ATP => Phosphate + 3 H+ + 2 ADP + Carbamoylphosphate in the cytosol. Carbon-dioxide:ammonia ligase (ADP-forming,carbamate-phosphorylating) (EC 6.3.4.16, 2.7.2.5), encoded by NZ_AP017367_1_739502_742792.

flavin biosynthesis IV (mammalian)
- ATP + Riboflavin => H+ + ADP + FMN in the cytosol. ATP:riboflavin 5'-phosphotransferase (EC 2.7.1.26), encoded by NZ_AP017367_1_786464_785616.
- ATP + FMN <=> PPi + FAD in the cytosol. ATP:FMN adenylyltransferase (EC 2.7.7.2), encoded by NZ_AP017367_1_786464_785616.

ethylene biosynthesis I (plants)
- H2O + ATP + L-Methionine => PPi + Phosphate + H+ + S-Adenosyl-L-methionine in the cytosol. ATP:L-methionine S-adenosyltransferase (EC 2.5.1.6, 2.4.2.13), encoded by NZ_AP017367_1_3198702_3199925.
- H2O + ATP + Selenomethionine => PPi + Phosphate + H+ + Se-Adenosylselenomethionine in the cytosol. ATP:L-selenomethione S-adenosyltransferase (EC 2.5.1.6, 2.4.2.13), encoded by NZ_AP017367_1_3198702_3199925.

L-methionine degradation I (to L-homocysteine)
- H2O + ATP + L-Methionine => PPi + Phosphate + H+ + S-Adenosyl-L-methionine in the cytosol. ATP:L-methionine S-adenosyltransferase (EC 2.5.1.6, 2.4.2.13), encoded by NZ_AP017367_1_3198702_3199925.
- H2O + ATP + Selenomethionine => PPi + Phosphate + H+ + Se-Adenosylselenomethionine in the cytosol. ATP:L-selenomethione S-adenosyltransferase (EC 2.5.1.6, 2.4.2.13), encoded by NZ_AP017367_1_3198702_3199925.

2'-deoxymugineic acid phytosiderophore biosynthesis
- H2O + ATP + L-Methionine => PPi + Phosphate + H+ + S-Adenosyl-L-methionine in the cytosol. ATP:L-methionine S-adenosyltransferase (EC 2.5.1.6, 2.4.2.13), encoded by NZ_AP017367_1_3198702_3199925.
- H2O + ATP + Selenomethionine => PPi + Phosphate + H+ + Se-Adenosylselenomethionine in the cytosol. ATP:L-selenomethione S-adenosyltransferase (EC 2.5.1.6, 2.4.2.13), encoded by NZ_AP017367_1_3198702_3199925.

S-adenosyl-L-methionine biosynthesis
- H2O + ATP + L-Methionine => PPi + Phosphate + H+ + S-Adenosyl-L-methionine in the cytosol. ATP:L-methionine S-adenosyltransferase (EC 2.5.1.6, 2.4.2.13), encoded by NZ_AP017367_1_3198702_3199925.
- H2O + ATP + Selenomethionine => PPi + Phosphate + H+ + Se-Adenosylselenomethionine in the cytosol. ATP:L-selenomethione S-adenosyltransferase (EC 2.5.1.6, 2.4.2.13), encoded by NZ_AP017367_1_3198702_3199925.

adenosine nucleotides degradation III
- H2O + AMP => ribose-5-phosphate + Adenine in the cytosol. AMP phosphoribohydrolase (EC 3.2.2.4), encoded by NZ_AP017367_1_3469431_3470009.
- H2O + AMP => Adenine + alpha-D-Ribose 5-phosphate in the cytosol. AMP phosphoribohydrolase (EC 3.2.2.4), encoded by NZ_AP017367_1_3469431_3470009.

L-lactaldehyde degradation (aerobic)
- H2O + NAD + 2-Oxopropanal => 2 H+ + Pyruvate + NADH in the cytosol. Pyruvaldehyde:NAD+ oxidoreductase (EC 1.2.1.22), encoded by NZ_AP017367_1_1610147_1608759 or NZ_AP017367_1_3377048_3378463 or NZ_AP017367_1_3406301_3404772 or NZ_AP017367_1_834856_833459.
- H2O + NAD + L-Lactaldehyde => 2 H+ + NADH + L-Lactate in the cytosol. (S)-lactaldehyde:NAD+ oxidoreductase (EC 1.2.1.21), encoded by NZ_AP017367_1_1610147_1608759 or NZ_AP017367_1_3377048_3378463 or NZ_AP017367_1_3406301_3404772 or NZ_AP017367_1_834856_833459.

lactate biosynthesis (archaea)
- H2O + NAD + 2-Oxopropanal => 2 H+ + Pyruvate + NADH in the cytosol. Pyruvaldehyde:NAD+ oxidoreductase (EC 1.2.1.22), encoded by NZ_AP017367_1_1610147_1608759 or NZ_AP017367_1_3377048_3378463 or NZ_AP017367_1_3406301_3404772 or NZ_AP017367_1_834856_833459.
- H2O + NAD + L-Lactaldehyde => 2 H+ + NADH + L-Lactate in the cytosol. (S)-lactaldehyde:NAD+ oxidoreductase (EC 1.2.1.21), encoded by NZ_AP017367_1_1610147_1608759 or NZ_AP017367_1_3377048_3378463 or NZ_AP017367_1_3406301_3404772 or NZ_AP017367_1_834856_833459.

methylglyoxal degradation VII
- H2O + NAD + 2-Oxopropanal => 2 H+ + Pyruvate + NADH in the cytosol. Pyruvaldehyde:NAD+ oxidoreductase (EC 1.2.1.22), encoded by NZ_AP017367_1_1610147_1608759 or NZ_AP017367_1_3377048_3378463 or NZ_AP017367_1_3406301_3404772 or NZ_AP017367_1_834856_833459.
- H2O + NAD + D-Lactaldehyde => 2 H+ + NADH + D-Lactate in the cytosol. (R)-Lactaldehyde:NAD+ 2-oxidoreductase (EC 1.2.1.47), encoded by NZ_AP017367_1_1610186_1608744 or NZ_AP017367_1_3377036_3378457 or NZ_AP017367_1_3406301_3404772 or NZ_AP017367_1_834829_833447.

methylglyoxal degradation V
- H2O + NAD + 2-Oxopropanal => 2 H+ + Pyruvate + NADH in the cytosol. Pyruvaldehyde:NAD+ oxidoreductase (EC 1.2.1.22), encoded by NZ_AP017367_1_1610147_1608759 or NZ_AP017367_1_3377048_3378463 or NZ_AP017367_1_3406301_3404772 or NZ_AP017367_1_834856_833459.
- H2O + NAD + L-Lactaldehyde => 2 H+ + NADH + L-Lactate in the cytosol. (S)-lactaldehyde:NAD+ oxidoreductase (EC 1.2.1.21), encoded by NZ_AP017367_1_1610147_1608759 or NZ_AP017367_1_3377048_3378463 or NZ_AP017367_1_3406301_3404772 or NZ_AP017367_1_834856_833459.

L-rhamnose degradation II
- H2O + NAD + 2-Oxopropanal => 2 H+ + Pyruvate + NADH in the cytosol. Pyruvaldehyde:NAD+ oxidoreductase (EC 1.2.1.22), encoded by NZ_AP017367_1_1610147_1608759 or NZ_AP017367_1_3377048_3378463 or NZ_AP017367_1_3406301_3404772 or NZ_AP017367_1_834856_833459.
- H2O + NAD + L-Lactaldehyde => 2 H+ + NADH + L-Lactate in the cytosol. (S)-lactaldehyde:NAD+ oxidoreductase (EC 1.2.1.21), encoded by NZ_AP017367_1_1610147_1608759 or NZ_AP017367_1_3377048_3378463 or NZ_AP017367_1_3406301_3404772 or NZ_AP017367_1_834856_833459.

reductive monocarboxylic acid cycle
- Pyruvate + CoA => Formate + Acetyl-CoA in the cytosol. Acetyl-CoA:formate C-acetyltransferase (EC 2.3.1.54), encoded by NZ_AP017367_1_4644460_4642262.
- CoA + 2-Oxobutyrate => Formate + Propionyl-CoA in the cytosol. propanoyl-CoA:formate C-propanoyltransferase (EC 2.3.1.54), encoded by NZ_AP017367_1_4644460_4642262.

L-malate degradation II
- NAD + L-Malate => CO2 + Pyruvate + NADH in the cytosol. (S)-malate:NAD+ oxidoreductase (decarboxylating) (EC 1.1.1.38), encoded by NZ_AP017367_1_4902224_4903456.
- H+ + Oxaloacetate => CO2 + Pyruvate in the cytosol. oxaloacetate carboxy-lyase (pyruvate-forming) (EC 1.1.1.38), encoded by NZ_AP017367_1_4902224_4903456.

methylgallate degradation
- H+ + Oxaloacetate => CO2 + Pyruvate in the cytosol. oxaloacetate carboxy-lyase (pyruvate-forming) (EC 1.1.1.38), encoded by NZ_AP017367_1_4902224_4903456.

protocatechuate degradation I (meta-cleavage pathway)
- H+ + Oxaloacetate => CO2 + Pyruvate in the cytosol. oxaloacetate carboxy-lyase (pyruvate-forming) (EC 1.1.1.38), encoded by NZ_AP017367_1_4902224_4903456.
- H2O + NAD + 5-Carboxymethyl-2-hydroxymuconic semialdehyde <=> 2 H+ + NADH + 5-Carboxymethyl-2-hydroxymuconate in the cytosol. 5-carboxymethyl-2-hydroxymuconic-semialdehyde:NAD+ oxidoreductase (EC 1.2.1.60), encoded by NZ_AP017367_1_1610147_1608759 or NZ_AP017367_1_3377048_3378463 or NZ_AP017367_1_3406301_3404772 or NZ_AP017367_1_834910_833456.

L-threonine degradation V
- L-Serine => Pyruvate + NH3 in the cytosol. L-serine ammonia-lyase (EC 4.3.1.19, 4.2.1.16), encoded by NZ_AP017367_1_126402_125455.
- L-Threonine => NH3 + 2-Oxobutyrate in the cytosol. L-threonine ammonia-lyase (2-oxobutanoate-forming) (EC 4.3.1.19, 4.2.1.16), encoded by NZ_AP017367_1_126402_125455.

2-aminoethylphosphonate degradation I
- NAD + CoA + Acetaldehyde <=> H+ + NADH + Acetyl-CoA in the cytosol. acetaldehyde:NAD+ oxidoreductase (CoA-acetylating) (EC 1.2.1.10), encoded by NZ_AP017367_1_4647429_4644823.
- NAD + CoA + Butanal <=> H+ + NADH + Butyryl-CoA in the cytosol. butanal:NAD+ oxidoreductase (CoA-acylating) (EC 1.2.1.57), encoded by NZ_AP017367_1_4647429_4644829.

2-hydroxypenta-2,4-dienoate degradation
- NAD + CoA + Acetaldehyde <=> H+ + NADH + Acetyl-CoA in the cytosol. acetaldehyde:NAD+ oxidoreductase (CoA-acetylating) (EC 1.2.1.10), encoded by NZ_AP017367_1_4647429_4644823.
- NAD + CoA + Butanal <=> H+ + NADH + Butyryl-CoA in the cytosol. butanal:NAD+ oxidoreductase (CoA-acylating) (EC 1.2.1.57), encoded by NZ_AP017367_1_4647429_4644829.

triethylamine degradation
- NAD + CoA + Acetaldehyde <=> H+ + NADH + Acetyl-CoA in the cytosol. acetaldehyde:NAD+ oxidoreductase (CoA-acetylating) (EC 1.2.1.10), encoded by NZ_AP017367_1_4647429_4644823.
- NAD + CoA + Butanal <=> H+ + NADH + Butyryl-CoA in the cytosol. butanal:NAD+ oxidoreductase (CoA-acylating) (EC 1.2.1.57), encoded by NZ_AP017367_1_4647429_4644829.

sulfoacetaldehyde degradation IV
- NAD + CoA + Acetaldehyde <=> H+ + NADH + Acetyl-CoA in the cytosol. acetaldehyde:NAD+ oxidoreductase (CoA-acetylating) (EC 1.2.1.10), encoded by NZ_AP017367_1_4647429_4644823.
- NAD + CoA + Butanal <=> H+ + NADH + Butyryl-CoA in the cytosol. butanal:NAD+ oxidoreductase (CoA-acylating) (EC 1.2.1.57), encoded by NZ_AP017367_1_4647429_4644829.

methanogenesis from acetate
- Phosphate + Acetyl-CoA <=> CoA + Acetylphosphate in the cytosol. acetyl-CoA:phosphate acetyltransferase (EC 2.3.1.8), encoded by NZ_AP017367_1_3553187_3551196.
- ATP + Acetate <=> ADP + Acetylphosphate in the cytosol. ATP:acetate phosphotransferase (EC 2.7.2.1), encoded by NZ_AP017367_1_369981_371189.

gallate degradation III (anaerobic)
- Phosphate + Acetyl-CoA <=> CoA + Acetylphosphate in the cytosol. acetyl-CoA:phosphate acetyltransferase (EC 2.3.1.8), encoded by NZ_AP017367_1_3553187_3551196.
- ATP + Acetate <=> ADP + Acetylphosphate in the cytosol. ATP:acetate phosphotransferase (EC 2.7.2.1), encoded by NZ_AP017367_1_369981_371189.

acetate and ATP formation from acetyl-CoA I
- Phosphate + Acetyl-CoA <=> CoA + Acetylphosphate in the cytosol. acetyl-CoA:phosphate acetyltransferase (EC 2.3.1.8), encoded by NZ_AP017367_1_3553187_3551196.
- ATP + Acetate <=> ADP + Acetylphosphate in the cytosol. ATP:acetate phosphotransferase (EC 2.7.2.1), encoded by NZ_AP017367_1_369981_371189.

sulfoacetaldehyde degradation I
- Phosphate + Acetyl-CoA <=> CoA + Acetylphosphate in the cytosol. acetyl-CoA:phosphate acetyltransferase (EC 2.3.1.8), encoded by NZ_AP017367_1_3553187_3551196.
- Phosphate + Sulfoacetaldehyde => Acetylphosphate + Sulfite in the cytosol. acetyl-phosphate:sulfite S-acetyltransferase (acyl-phosphate hydrolysing, 2-oxoethyl-forming) (EC 2.3.3.15, 4.4.1.12), encoded by NZ_AP017367_1_1608690_1607074.

pyruvate fermentation to acetate II
- Phosphate + Acetyl-CoA <=> CoA + Acetylphosphate in the cytosol. acetyl-CoA:phosphate acetyltransferase (EC 2.3.1.8), encoded by NZ_AP017367_1_3553187_3551196.
- ATP + Acetate <=> ADP + Acetylphosphate in the cytosol. ATP:acetate phosphotransferase (EC 2.7.2.1), encoded by NZ_AP017367_1_369981_371189.

sulfolactate degradation II
- Phosphate + Acetyl-CoA <=> CoA + Acetylphosphate in the cytosol. acetyl-CoA:phosphate acetyltransferase (EC 2.3.1.8), encoded by NZ_AP017367_1_3553187_3551196.
- Phosphate + Sulfoacetaldehyde => Acetylphosphate + Sulfite in the cytosol. acetyl-phosphate:sulfite S-acetyltransferase (acyl-phosphate hydrolysing, 2-oxoethyl-forming) (EC 2.3.3.15, 4.4.1.12), encoded by NZ_AP017367_1_1608690_1607074.

lactate fermentation to acetate, CO2 and hydrogen (Desulfovibrionales)
- Phosphate + Acetyl-CoA <=> CoA + Acetylphosphate in the cytosol. acetyl-CoA:phosphate acetyltransferase (EC 2.3.1.8), encoded by NZ_AP017367_1_3553187_3551196.
- ATP + Acetate <=> ADP + Acetylphosphate in the cytosol. ATP:acetate phosphotransferase (EC 2.7.2.1), encoded by NZ_AP017367_1_369981_371189.

L-glutamate biosynthesis II
- H2O + L-Glutamate + NADP <=> H+ + NH3 + 2-Oxoglutarate + NADPH in the cytosol. L-Glutamate:NADP+ oxidoreductase (deaminating) (EC 1.4.1.4), encoded by (NZ_AP017367_1_404735_401058 or NZ_AP017367_1_5153566_5148902) and NZ_AP017367_1_5148428_5146968.

L-glutamate biosynthesis III
- H2O + L-Glutamate + NADP <=> H+ + NH3 + 2-Oxoglutarate + NADPH in the cytosol. L-Glutamate:NADP+ oxidoreductase (deaminating) (EC 1.4.1.4), encoded by (NZ_AP017367_1_404735_401058 or NZ_AP017367_1_5153566_5148902) and NZ_AP017367_1_5148428_5146968.

L-glutamate degradation X
- H2O + L-Glutamate + NADP <=> H+ + NH3 + 2-Oxoglutarate + NADPH in the cytosol. L-Glutamate:NADP+ oxidoreductase (deaminating) (EC 1.4.1.4), encoded by (NZ_AP017367_1_404735_401058 or NZ_AP017367_1_5153566_5148902) and NZ_AP017367_1_5148428_5146968.

L-glutamine degradation I
- H2O + L-Glutamine => NH3 + L-Glutamate in the cytosol. L-Glutamine amidohydrolase (EC 3.5.1.38, 3.5.1.2), encoded by NZ_AP017367_1_1128060_1127377 and NZ_AP017367_1_3693512_3694132.
- H2O + D-Glutamine => NH3 + D-Glutamate in the cytosol. D-Glutamine amidohydrolase (EC 3.5.1.38, 3.5.1.2), encoded by NZ_AP017367_1_1128060_1127377 and NZ_AP017367_1_3693512_3694132.

L-glutamate biosynthesis I
- H2O + L-Glutamine => NH3 + L-Glutamate in the cytosol. L-Glutamine amidohydrolase (EC 3.5.1.38, 3.5.1.2), encoded by NZ_AP017367_1_1128060_1127377 and NZ_AP017367_1_3693512_3694132.
- H2O + D-Glutamine => NH3 + D-Glutamate in the cytosol. D-Glutamine amidohydrolase (EC 3.5.1.38, 3.5.1.2), encoded by NZ_AP017367_1_1128060_1127377 and NZ_AP017367_1_3693512_3694132.

L-alanine degradation II (to D-lactate)
- 2-Oxoglutarate + L-Alanine <=> Pyruvate + L-Glutamate in the cytosol. L-Alanine:2-oxoglutarate aminotransferase (EC 2.6.1.2), encoded by NZ_AP017367_1_4654051_4652921 or NZ_AP017367_1_504182_505351.
- NAD + D-Lactate <=> H+ + Pyruvate + NADH in the cytosol. (R)-Lactate:NAD+ oxidoreductase (EC 1.1.1.28), encoded by NZ_AP017367_1_1504691_1503699.

L-alanine degradation III
- 2-Oxoglutarate + L-Alanine <=> Pyruvate + L-Glutamate in the cytosol. L-Alanine:2-oxoglutarate aminotransferase (EC 2.6.1.2), encoded by NZ_AP017367_1_4654051_4652921 or NZ_AP017367_1_504182_505351.

L-alanine biosynthesis II
- 2-Oxoglutarate + L-Alanine <=> Pyruvate + L-Glutamate in the cytosol. L-Alanine:2-oxoglutarate aminotransferase (EC 2.6.1.2), encoded by NZ_AP017367_1_4654051_4652921 or NZ_AP017367_1_504182_505351.

PWY-8189
- 2-Oxoglutarate + L-Alanine <=> Pyruvate + L-Glutamate in the cytosol. L-Alanine:2-oxoglutarate aminotransferase (EC 2.6.1.2), encoded by NZ_AP017367_1_4654051_4652921 or NZ_AP017367_1_504182_505351.

trans-4-hydroxy-L-proline degradation II
- H2O + NADP + 2,5-Dioxopentanoate <=> 2 H+ + 2-Oxoglutarate + NADPH in the cytosol. 2,5-dioxopentanoate:NADP+ 5-oxidoreductase (EC 1.2.1.26), encoded by NZ_AP017367_1_1610147_1608759 or NZ_AP017367_1_2937659_2939098 or NZ_AP017367_1_3377048_3378463 or NZ_AP017367_1_3406301_3404772 or NZ_AP017367_1_834829_833447.

L-arabinose degradation III
- H2O + NADP + 2,5-Dioxopentanoate <=> 2 H+ + 2-Oxoglutarate + NADPH in the cytosol. 2,5-dioxopentanoate:NADP+ 5-oxidoreductase (EC 1.2.1.26), encoded by NZ_AP017367_1_1610147_1608759 or NZ_AP017367_1_2937659_2939098 or NZ_AP017367_1_3377048_3378463 or NZ_AP017367_1_3406301_3404772 or NZ_AP017367_1_834829_833447.
- L-Arabinonate => H2O + 2-Dehydro-3-deoxy-L-pentonate in the cytosol. L-Arabinonate hydro-lyase (EC 4.2.1.25), encoded by NZ_AP017367_1_753643_751973.

D-arabinose degradation III
- H2O + NADP + 2,5-Dioxopentanoate <=> 2 H+ + 2-Oxoglutarate + NADPH in the cytosol. 2,5-dioxopentanoate:NADP+ 5-oxidoreductase (EC 1.2.1.26), encoded by NZ_AP017367_1_1610147_1608759 or NZ_AP017367_1_2937659_2939098 or NZ_AP017367_1_3377048_3378463 or NZ_AP017367_1_3406301_3404772 or NZ_AP017367_1_834829_833447.

D-galacturonate degradation II
- H2O + NADP + 2,5-Dioxopentanoate <=> 2 H+ + 2-Oxoglutarate + NADPH in the cytosol. 2,5-dioxopentanoate:NADP+ 5-oxidoreductase (EC 1.2.1.26), encoded by NZ_AP017367_1_1610147_1608759 or NZ_AP017367_1_2937659_2939098 or NZ_AP017367_1_3377048_3378463 or NZ_AP017367_1_3406301_3404772 or NZ_AP017367_1_834829_833447.

D-galactarate degradation II
- H2O + NADP + 2,5-Dioxopentanoate <=> 2 H+ + 2-Oxoglutarate + NADPH in the cytosol. 2,5-dioxopentanoate:NADP+ 5-oxidoreductase (EC 1.2.1.26), encoded by NZ_AP017367_1_1610147_1608759 or NZ_AP017367_1_2937659_2939098 or NZ_AP017367_1_3377048_3378463 or NZ_AP017367_1_3406301_3404772 or NZ_AP017367_1_834829_833447.

D-glucarate degradation II
- H2O + NADP + 2,5-Dioxopentanoate <=> 2 H+ + 2-Oxoglutarate + NADPH in the cytosol. 2,5-dioxopentanoate:NADP+ 5-oxidoreductase (EC 1.2.1.26), encoded by NZ_AP017367_1_1610147_1608759 or NZ_AP017367_1_2937659_2939098 or NZ_AP017367_1_3377048_3378463 or NZ_AP017367_1_3406301_3404772 or NZ_AP017367_1_834829_833447.

D-glucuronate degradation II
- H2O + NADP + 2,5-Dioxopentanoate <=> 2 H+ + 2-Oxoglutarate + NADPH in the cytosol. 2,5-dioxopentanoate:NADP+ 5-oxidoreductase (EC 1.2.1.26), encoded by NZ_AP017367_1_1610147_1608759 or NZ_AP017367_1_2937659_2939098 or NZ_AP017367_1_3377048_3378463 or NZ_AP017367_1_3406301_3404772 or NZ_AP017367_1_834829_833447.

D-xylose degradation III
- H2O + NADP + 2,5-Dioxopentanoate <=> 2 H+ + 2-Oxoglutarate + NADPH in the cytosol. 2,5-dioxopentanoate:NADP+ 5-oxidoreductase (EC 1.2.1.26), encoded by NZ_AP017367_1_1610147_1608759 or NZ_AP017367_1_2937659_2939098 or NZ_AP017367_1_3377048_3378463 or NZ_AP017367_1_3406301_3404772 or NZ_AP017367_1_834829_833447.
- D-Xylonate => H2O + 2-Dehydro-3-deoxy-D-xylonate in the cytosol. D-Xylonate hydro-lyase (EC 4.2.1.82), encoded by NZ_AP017367_1_753655_751985.